Pathway: Exopolysaccharide biosynthesis - Colwellia sp. PAMC 20917
KEGG pathway coz00543
Organism: Colwellia sp. PAMC 20917 (Prokaryotes > Bacteria > other Gammaproteobacteria > Colwellia)
Projected from a reference pathway through KEGG orthologs, so not all of it need apply to this organism.
Class: Metabolism > Glycan biosynthesis and metabolism

[Genes]
* A3Q34_06110: undecaprenyl-phosphate alpha-N-acetylglucosaminyl 1-phosphate transferase [K02851; EC 2.7.8.33, 2.7.8.35]
* A3Q34_09520: serine acetyltransferase [K00640; EC 2.3.1.30]
* A3Q34_15015: serine acetyltransferase [K00640; EC 2.3.1.30]
* A3Q34_19515: multidrug MFS transporter [K16566]
